Quorum sensing - Buchnera aphidicola G002 (Myzus persicae)
KEGG pathway bapg02024
Organism: Buchnera aphidicola G002 (Myzus persicae) (Prokaryotes > Bacteria > Enterobacteria > Buchnera)
Projected from a reference pathway through KEGG orthologs, so not all of it need apply to this organism.
Class: Cellular Processes > Cellular community - prokaryotes

## Genes
* aroh (BUMPG002_CDS00473): Aroh [K01626; EC 2.5.1.54]
* riba (BUMPG002_CDS00326): Riba [K01497; EC 3.5.4.25]
* yidc (BUMPG002_CDS00572): Yidc [K03217]
* sece (BUMPG002_CDS00547): Sece [K03073]
* secg (BUMPG002_CDS00217): Secg [K03075]
* secy (BUMPG002_CDS00099): Secy [K03076]
* yajc (BUMPG002_CDS00463): Yajc [K03210]
* seca (BUMPG002_CDS00394): Seca [K03070; EC 7.4.2.8]
* ftsy (BUMPG002_CDS00563): Ftsy [K03110]
* secb (BUMPG002_CDS00538): Secb [K03071]
* ffh (BUMPG002_CDS00204): Ffh [K03106; EC 3.6.5.4]
